Cardiolipin Biosynthesis CL(16:0/18:3(9Z,12Z,15Z)/20:0/20:4(5Z,8Z,11Z,14Z)) (SMP0098604, PW099627)

Organism: Drosophila melanogaster
Category: Metabolic

Steps:
1. NADH + Dihydroxyacetone phosphate + Hydrogen Ion => NAD + Glycerol 3-phosphate; catalysed by Glycerol-3-phosphate dehydrogenase [NAD(+)], cytoplasmic (Gpdh)
2. Palmityl-CoA + Glycerol 3-phosphate => Coenzyme A + LPA(16:0/0:0); catalysed by BcDNA.GH07066 (mino)
3. alpha-Linolenoyl-CoA + LPA(16:0/0:0) => Coenzyme A + PA(16:0/18:3(9Z,12Z,15Z)); catalysed by 1-acyl-sn-glycerol-3-phosphate acyltransferase (Agpat1)
4. Transport: PA(16:0/18:3(9Z,12Z,15Z)) [Mitochondrial Outer Membrane] => PA(16:0/18:3(9Z,12Z,15Z)) [Mitochondrial Inner Membrane]
5. PA(16:0/18:3(9Z,12Z,15Z)) + Cytidine triphosphate => CDP-DG(16:0/18:3(9Z,12Z,15Z)) + Pyrophosphate; catalysed by Phosphatidate cytidylyltransferase (CdsA-RA); EC 2.7.7.41
6. CDP-DG(16:0/18:3(9Z,12Z,15Z)) + Glycerol 3-phosphate => Cytidine monophosphate + PGP(16:0/18:3(9Z,12Z,15Z)); catalysed by CDP-diacylglycerol--glycerol-3-phosphate 3-phosphatidyltransferase (PL D); EC 2.7.8.5
7. Water + PGP(16:0/18:3(9Z,12Z,15Z)) => PG(16:0/18:3(9Z,12Z,15Z)) + Phosphate; catalysed by Phosphatidylglycerophosphatase and protein-tyrosine phosphatase 1 (PTPMT1)
8. PG(16:0/18:3(9Z,12Z,15Z)) + CDP-DG(20:0/20:4(5Z,8Z,11Z,14Z)) => Cytidine monophosphate + CL(16:0/18:3(9Z,12Z,15Z)/20:0/20:4(5Z,8Z,11Z,14Z)); catalysed by Probable cardiolipin synthase (CMP-forming) (CLS)

Linked pathways:
Glycolysis via Dihydroxyacetone phosphate

Proteins:
Phosphatidate cytidylyltransferase (CdsA-RA, B6IDT4); BcDNA.GH07066 (mino, Q9Y137); 1-acyl-sn-glycerol-3-phosphate acyltransferase (Agpat1, Q9VYJ4); Glycerol-3-phosphate dehydrogenase [NAD(+)], cytoplasmic (Gpdh, Q9VML0); CDP-diacylglycerol--glycerol-3-phosphate 3-phosphatidyltransferase (PL D, Q9VE36); Phosphatidylglycerophosphatase and protein-tyrosine phosphatase 1 (PTPMT1, Q9VCI6); Probable cardiolipin synthase (CMP-forming) (CLS, Q9VBN4)

Metabolites:
CDP-DG(16:0/18:3(9Z,12Z,15Z)); CDP-DG(20:0/20:4(5Z,8Z,11Z,14Z)); CL(16:0/18:3(9Z,12Z,15Z)/20:0/20:4(5Z,8Z,11Z,14Z)); Coenzyme A; Cytidine monophosphate; Cytidine triphosphate; Dihydroxyacetone phosphate; Glycerol 3-phosphate; Hydrogen Ion; LPA(16:0/0:0); NAD; NADH; PA(16:0/18:3(9Z,12Z,15Z)); PG(16:0/18:3(9Z,12Z,15Z)); PGP(16:0/18:3(9Z,12Z,15Z)); Palmityl-CoA; Phosphate; Pyrophosphate; Water; alpha-Linolenoyl-CoA

Summary:
Cardiolipin (CL) is an important component of the inner mitochondrial membrane where it constitutes about 20% of the total lipid composition. It is essential for the optimal function of numerous enzymes that are involved in mitochondrial energy metabolism (Wikipedia). Cardiolipin biosynthesis occurs mainly in the mitochondria, but there also exists an alternative synthesis route for CDP-diacylglycerol that takes place in the endoplasmic reticulum. This second route may supplement this pathway. All membrane-localized enzymes are coloured dark green in the image. First, dihydroxyacetone phosphate (or glycerone phosphate) from glycolysis is used by the cytosolic enzyme glycerol-3-phosphate dehydrogenase [NAD(+)] to synthesize sn-glycerol 3-phosphate. Second, the mitochondrial outer membrane enzyme glycerol-3-phosphate acyltransferase esterifies an acyl-group to the sn-1 position of sn-glycerol 3-phosphate to form 1-acyl-sn-glycerol 3-phosphate (lysophosphatidic acid or LPA). Third, the enzyme 1-acyl-sn-glycerol-3-phosphate acyltransferase converts LPA into phosphatidic acid (PA or 1,2-diacyl-sn-glycerol 3-phosphate) by esterifying an acyl-group to the sn-2 position of the glycerol backbone. PA is then transferred to the inner mitochondrial membrane to continue cardiolipin synthesis. Fourth, magnesium-dependent phosphatidate cytidylyltransferase catalyzes the conversion of PA into CDP-diacylglycerol. Fifth, CDP-diacylglycerol--glycerol-3-phosphate 3-phosphatidyltransferase synthesizes phosphatidylglycerophosphate (PGP). Sixth, phosphatidylglycerophosphatase and protein-tyrosine phosphatase dephosphorylates PGP to form phosphatidylglycerol (PG). Last, cardiolipin synthase catalyzes the synthesis of cardiolipin by transferring a phosphatidyl group from a second CDP-diacylglycerol to PG. It requires a divalent metal cation cofactor.